flavin biosynthesis I (bacteria and plants) in an organism or community that the file does not name
Subsystem of miBC2022_Adlercreutzia_murintestinalis_DSM112345-draft (thh32/MiMiC2), a genome-scale metabolic model of an organism or community that the file does not name. It holds 10 reactions and 5 genes.

- 3 H2O + GTP => 3 H+ + Formate + PPi + 2,5-Diamino-6-(5'-phosphoribosylamino)-4-pyrimidineone in the cytosol. GTP 7,8-8,9-dihydrolase (diphosphate-forming) (EC 3.5.4.25), encoded by NODE_3_length_125687_cov_15.087445_104091_105281. KEGG R00425; MetaNetX MNXR100455.
- H+ + H2O + 2,5-Diamino-6-(5'-phosphoribosylamino)-4-pyrimidineone => NH3 + 5-Amino-6--5-phosphoribosylaminouracil in the cytosol. 2,5-Diamino-6-hydroxy-4-(5-phosphoribosylamino)-pyrimidine 2-aminohydrolase (EC 3.5.4.26), encoded by NODE_8_length_92027_cov_14.737673_13608_12469. KEGG R03459; MetaNetX MNXR97435.
- NADP + 5-Amino-6--5-phosphoribitylaminouracil <=> H+ + NADPH + 5-Amino-6--5-phosphoribosylaminouracil in the cytosol. 5-amino-6-(5-phosphoribitylamino)uracil:NADP+ 1'-oxidoreductase (EC 1.1.1.193), encoded by NODE_8_length_92027_cov_14.737673_13608_12469. KEGG R03458; MetaNetX MNXR95898.
- D-Ribulose5-phosphate => H+ + Formate + 3-4-dihydroxy-2-butanone4-phosphate in the cytosol. D-ribulose 5-phosphate formate-lyase (L-3,4-dihydroxybutan-2-one 4-phosphate-forming) (EC 4.1.99.12), encoded by NODE_3_length_125687_cov_15.087445_104100_105281. KEGG R07281; MetaNetX MNXR97178.
- 4--1-D-Ribitylamino-5-aminouracil + 3-4-dihydroxy-2-butanone4-phosphate <=> H+ + 2 H2O + 6-7-Dimethyl-8--1-D-ribityllumazine + Phosphate in the cytosol. 5-amino-6-(D-ribitylamino)uracil butanedionetransferase (EC 2.5.1.78), encoded by NODE_8_length_92027_cov_14.737673_11830_11372. KEGG R04457; MetaNetX MNXR97501.
- H+ + 2 6-7-Dimethyl-8--1-D-ribityllumazine => Riboflavin + 4--1-D-Ribitylamino-5-aminouracil in the cytosol. 6,7-Dimethyl-8-(1-D-ribityl)lumazine:6,7-dimethyl-8-(1-D-ribityl)lumazine 2,3-butanediyltransferase (EC 2.5.1.9), encoded by NODE_8_length_92027_cov_14.737673_12481_11849. KEGG R00066; MetaNetX MNXR103430.
- Riboflavin + ATP => H+ + ADP + FMN in the cytosol. ATP:riboflavin 5'-phosphotransferase (EC 2.7.1.26), no gene assigned. KEGG R00549; MetaNetX MNXR103429.
- ATP + FMN <=> PPi + FAD in the cytosol. ATP:FMN adenylyltransferase (EC 2.7.7.2), no gene assigned. KEGG R00161; MetaNetX MNXR95501.
- H+ + H2O + 2,5-diamino-6-ribitylamino-4(3H)-pyrimidinone 5'-phosphate => NH3 + 5-Amino-6--5-phosphoribitylaminouracil in the cytosol. 2,5-diamino-6-ribitylamino-4(3H)-pyrimidinone 5'-phosphate deaminase (EC 3.5.4.26), encoded by NODE_8_length_92027_cov_14.737673_13608_12469. KEGG R09377; MetaNetX MNXR112805.
- H2O + 5-Amino-6--5-phosphoribitylaminouracil => 4--1-D-Ribitylamino-5-aminouracil + Phosphate in the cytosol. pyrimidine phosphatase (EC 3.1.3.104), no gene assigned. KEGG R07280; MetaNetX MNXR96145.

Genes: NODE_8_length_92027_cov_14.737673_12481_11849, NODE_3_length_125687_cov_15.087445_104091_105281, NODE_8_length_92027_cov_14.737673_13608_12469, NODE_8_length_92027_cov_14.737673_11830_11372, NODE_3_length_125687_cov_15.087445_104100_105281